Virion - Bacteriophage lambda - Escherichia coli O157:H7 Sakai (EHEC)
KEGG pathway ecs03258
Organism: Escherichia coli O157:H7 Sakai (EHEC) (Prokaryotes > Bacteria > Enterobacteria > Escherichia)
Genes are placed on KEGG's reference pathway by orthology. The organism may not use every step.
Class: Genetic Information Processing > Information processing in viruses

## Genes
* ECs_1635: phage major capsid protein [K26961]
* ECs_2174: phage major capsid protein [K26961]
* ECs_1634: phage head-DNA stabilization protein [K26962]
* ECs_2175: phage head-DNA stabilization protein [K26962]
* ECs_1633: phage prohead protease [K21511; EC 3.4.21.-]
* ECs_2176: phage prohead protease [K21511; EC 3.4.21.-]
* ECs_1632: phage portal protein [K26963]
* ECs_2177: phage portal protein [K26963]
* ECs_1631: phage head-tail joining protein [K26964]
* ECs_2178: phage head-tail joining protein [K26964]
* ECs_1630: phage terminase large subunit [K21512; EC 3.1.21.4]
* ECs_1629: phage terminase small subunit [K22014]
* ECs_1636: phage DNA packaging protein [K26965]
* ECs_2173: phage DNA packaging protein [K26965]
* ECs_1637: phage head-tail adaptor protein [K26966]
* ECs_2172: phage head-tail adaptor protein [K26966]
* ECs_1638: phage minor tail protein [K26967]
* ECs_1639: phage minor tail protein [K26968]
* ECs_2170: phage minor tail protein [K26968]
* ECs_1111: phage major tail protein [K26969]
* ECs_1640: phage major tail protein [K26969]
* ECs_2169: phage major tail protein [K26969]
* ECs_2729: phage major tail protein [K26969]
* ECs_2952: phage major tail protein [K26969]
* ECs_1112: phage minor tail protein [K26970]
* ECs_1641: phage minor tail protein [K26970]
* ECs_2168: phage minor tail protein [K26970]
* ECs_2728: phage minor tail protein [K26970]
* ECs_2951: phage minor tail protein [K26970]
* ECs_1113: phage minor tail protein [K26971]
* ECs_1642: phage minor tail protein [K26971]
* ECs_2167: phage minor tail protein [K26971]
* ECs_2727: phage minor tail protein [K26971]
* ECs_2950: phage minor tail protein [K26971]
* ECs_1114: phage tail length tape measure protein [K26972]
* ECs_1643: phage tail length tape measure protein [K26972]
* ECs_2166: phage tail length tape measure protein [K26972]
* ECs_2949: phage tail length tape measure protein [K26972]
* ECs_1115: phage minor tail protein [K26973]
* ECs_1644: phage minor tail protein [K26973]
* ECs_2165: phage minor tail protein [K26973]
* ECs_2724: phage minor tail protein [K26973]
* ECs_2948: phage minor tail protein [K26973]
* ECs_0839: phage minor tail protein [K26974]
* ECs_1116: phage minor tail protein [K26974]
* ECs_1555: phage minor tail protein [K26974]
* ECs_1645: phage minor tail protein [K26974]
* ECs_1985: phage minor tail protein [K26974]
* ECs_2164: phage minor tail protein [K26974]
* ECs_2238: phage minor tail protein [K26974]
* ECs_2723: phage minor tail protein [K26974]
* ECs_2947: phage minor tail protein [K26974]
* ECs_0840: phage tail assembly protein [K26975]
* ECs_1117: phage tail assembly protein [K26975]
* ECs_1558: phage tail assembly protein [K26975]
* ECs_1646: phage tail assembly protein [K26975]
* ECs_1986: phage tail assembly protein [K26975]
* ECs_2163: phage tail assembly protein [K26975]
* ECs_2237: phage tail assembly protein [K26975]
* ECs_2722: phage tail assembly protein [K26975]
* ECs_2946: phage tail assembly protein [K26975]
* ECs_0841: phage tail assembly protein [K26976]
* ECs_1647: phage tail assembly protein [K26976]
* ECs_1987: phage tail assembly protein [K26976]
* ECs_2236: phage tail assembly protein [K26976]
* ECs_1648: phage host specificity protein [K26977]
* ECs_1651: phage tail fiber assembly protein [K26980]
